Steroid degradation - Bacillus anthracis Ames
KEGG pathway ban00984
Organism: Bacillus anthracis Ames (Prokaryotes > Bacteria > Bacilli > Bacillus)
Genes are placed on KEGG's reference pathway by orthology. The organism may not use every step.
Class: Metabolism > Xenobiotics biodegradation and metabolism

[Reactions]
3-[(3aS,4S,5R,7aS)-5-Hydroxy-7a-methyl-1-oxooctahydro-1H-inden-4-yl]-3-oxopropanoyl-CoA => Acetyl-CoA + (3aS,4S,5R,7aS)-5-Hydroxy-7a-methyl-1-oxooctahydro-1H-indene-4-carboxyl-CoA. 3-[(3aS,4S,5R,7aS)-5-Hydroxy-7a-methyl-1-oxooctahydro-1H-inden-4-yl]-3-oxopropanoyl-CoA + CoA <=> (3aS,4S,5R,7aS)-5-Hydroxy-7a-methyl-1-oxooctahydro-1H-indene-4-carboxyl-CoA + Acetyl-CoA (R13479, EC 2.3.1.16). Catalysed by acetyl-CoA acyltransferase: BA_5248.
9-Carboxy-6-methyl-3,7-dioxononanoyl-CoA => Acetyl-CoA + 7-Carboxy-4-methyl-5-oxoheptanoyl-CoA. 9-Carboxy-6-methyl-3,7-dioxononanoyl-CoA + CoA <=> 7-Carboxy-4-methyl-5-oxoheptanoyl-CoA + Acetyl-CoA (R13483, EC 2.3.1.16). Catalysed by acetyl-CoA acyltransferase: BA_5248.
3,24-Dioxocholest-4-en-26-oyl-CoA => Propanoyl-CoA + 3-Oxochol-4-en-24-oyl-CoA. 3,24-Dioxocholest-4-en-26-oyl-CoA + CoA <=> 3-Oxochol-4-en-24-oyl-CoA + Propanoyl-CoA (R13467, EC 2.3.1.16). Catalysed by acetyl-CoA acyltransferase: BA_5248.
3,22-Dioxochol-4-en-24-oyl-CoA => Acetyl-CoA + 3-Oxopregnene-20-carboxyl-CoA. 3,22-Dioxochol-4-en-24-oyl-CoA + CoA <=> 3-Oxopregnene-20-carboxyl-CoA + Acetyl-CoA (R13471, EC 2.3.1.16). Catalysed by acetyl-CoA acyltransferase: BA_5248.
